Cardiolipin Biosynthesis CL(i-15:0/i-17:0/i-20:0/23:0) (PW550182)

Organism: Mus musculus
Category: Metabolic
Propagated by homology from PW478233

Description:
Cardiolipin (CL) is an important component of the inner mitochondrial membrane where it constitutes about 20% of the total lipid composition. It is essential for the optimal function of numerous enzymes that are involved in mitochondrial energy metabolism (Wikipedia). Cardiolipin biosynthesis occurs mainly in the mitochondria, but there also exists an alternative synthesis route for CDP-diacylglycerol that takes place in the endoplasmic reticulum. This second route may supplement this pathway. All membrane-localized enzymes are coloured dark green in the image. First, dihydroxyacetone phosphate (or glycerone phosphate) from glycolysis is used by the cytosolic enzyme glycerol-3-phosphate dehydrogenase [NAD(+)] to synthesize sn-glycerol 3-phosphate. Second, the mitochondrial outer membrane enzyme glycerol-3-phosphate acyltransferase esterifies an acyl-group to the sn-1 position of sn-glycerol 3-phosphate to form 1-acyl-sn-glycerol 3-phosphate (lysophosphatidic acid or LPA). Third, the enzyme 1-acyl-sn-glycerol-3-phosphate acyltransferase converts LPA into phosphatidic acid (PA or 1,2-diacyl-sn-glycerol 3-phosphate) by esterifying an acyl-group to the sn-2 position of the glycerol backbone. PA is then transferred to the inner mitochondrial membrane to continue cardiolipin synthesis. Fourth, magnesium-dependent phosphatidate cytidylyltransferase catalyzes the conversion of PA into CDP-diacylglycerol. Fifth, CDP-diacylglycerol--glycerol-3-phosphate 3-phosphatidyltransferase synthesizes phosphatidylglycerophosphate (PGP). Sixth, phosphatidylglycerophosphatase and protein-tyrosine phosphatase dephosphorylates PGP to form phosphatidylglycerol (PG). Last, cardiolipin synthase catalyzes the synthesis of cardiolipin by transferring a phosphatidyl group from a second CDP-diacylglycerol to PG. It requires a divalent metal cation cofactor.

Reactions among these elements:
1. Dihydroxyacetone phosphate + NADH => Glycerol 3-phosphate + NAD; catalysed by Glycerol-3-phosphate dehydrogenase [NAD(+)], cytoplasmic (Gpd1)
2. Isopentadecanoyl-CoA + Glycerol 3-phosphate => Coenzyme A + LysoPA(i-15:0/0:0); catalysed by Glycerol-3-phosphate acyltransferase

Proteins:
Glycerol-3-phosphate dehydrogenase [NAD(+)], cytoplasmic (Gpd1, P13707); Glycerol-3-phosphate dehydrogenase [NAD(+)], cytoplasmic (Gpd1, Q5DTS5); 1-Acyl-sn-glycerol-3-phosphate acyltransferase epsilon (Agpat5, Q9D1E8); 1-acyl-sn-glycerol-3-phosphate acyltransferase epsilon (Agpat5, Q8CGN6); Phosphatidate cytidylyltransferase 2 (Cds2, Q99L43); Phosphatidate cytidylyltransferase 2 (Cds2, Q6NSU1); CDP-diacylglycerol--glycerol-3-phosphate 3-phosphatidyltransferase, mitochondrial (Pgs1, Q8BHF7); CDP-diacylglycerol--glycerol-3-phosphate 3-phosphatidyltransferase, mitochondrial (Pgs1, Q8R4R7); Phosphatidylglycerophosphatase and protein-tyrosine phosphatase 1 (Ptpmt1, Q66GT5); Phosphatidylglycerophosphatase and protein-tyrosine phosphatase 1 (Ptpmt1, Q9D622); Glycerol-3-phosphate acyltransferase; Cardiolipin synthase

Genes in the diagram:
Gpam, Crls1

Metabolites:
CDP-DG(i-15:0/i-17:0); Coenzyme A; Cytidine monophosphate; Cytidine triphosphate; Dihydroxyacetone phosphate; Glycerol 3-phosphate; Hydrogen Ion; Isoheptadecanoyl-CoA; Isopentadecanoyl-CoA; LysoPA(i-15:0/0:0); NAD; NADH; PA(i-15:0/i-17:0); PG(16:0/16:0); Phosphate; Pyrophosphate; Water